myo-inositol biosynthesis in an organism or community that the file does not name
Subsystem of MAGs_co_8030 (ParkinsonLab/ChickenGIT_modeling), a genome-scale metabolic model of an organism or community that the file does not name. It holds 4 reactions and 1 gene.

1. 1D-myo-inositol-3-phosphate lyase (isomerizing) (rxn05072_c0), EC 5.5.1.4
   D-glucose-6-phosphate <=> Inositol 3-phosphate  (cytosol)
   Genes: MAGs_co_8030_fna14_11219_12292
   KEGG R07324; MetaNetX MNXR101575

2. 1D-myo-inositol-3-phosphate lyase (isomerizing) (rxn15668_c0), EC 5.5.1.4
   6-O-phosphonato-alpha-D-glucopyranose <=> Inositol 3-phosphate  (cytosol)
   Genes: MAGs_co_8030_fna14_11219_12292

3. 1D-myo-inositol-3-phosphate lyase (isomerizing) (rxn15669_c0), EC 5.5.1.4
   beta-D-Glucose 6-phosphate <=> Inositol 3-phosphate  (cytosol)
   Genes: MAGs_co_8030_fna14_11219_12292

4. myo-Inositol Synthesis (rxn33927_c0), EC 5.5.1.4
   H2O + D-glucose-6-phosphate => Phosphate + L-Inositol  (cytosol)
   Genes: MAGs_co_8030_fna14_11219_12292